One subsystem of BiGGr 562_33282, a genome-scale metabolic model of Escherichia coli (genome 562.33282): 16 reactions and 16 genes.
The model file names no subsystems; reactions are grouped by the subsystem or pathway that their identifiers have in BiGG, VMH, KEGG or MetaCyc, so a group may be only a fragment of its pathway.

1. 3-isopropylmalate dehydrogenase, EC 1.1.1.85
   (2R,3S)-3-isopropylmalate(2-) + NAD(1-) => (2S)-2-isopropyl-3-oxosuccinate(2-) + hydron + NADH(2-)  (cytosol)
   Genes: MJBJOAOO_04009 or MJBJOAOO_02884
   Rhea 10892

2. 2-Oxo-4-methyl-3-carboxypentanoate decarboxylation, EC 1.1.1.85
   (2S)-2-isopropyl-3-oxosuccinate(2-) + hydron => 4-methyl-2-oxopentanoate + carbon dioxide  (cytosol)
   Genes: none (spontaneous)
   Rhea 25078

3. leucine transaminase (irreversible), EC 2.6.1.42, 2.6.1.6, 2.6.1.67
   4-methyl-2-oxopentanoate + L-glutamate(1-) => 2-oxoglutarate(2-) + L-leucine zwitterion  (cytosol)
   Genes: MJBJOAOO_04779 or MJBJOAOO_04469
   Rhea 18321

4. isoleucine transaminase, EC 2.6.1.42
   2-oxoglutarate(2-) + L-isoleucine zwitterion <=> (S)-3-methyl-2-oxovalerate + L-glutamate(1-)  (cytosol)
   Genes: MJBJOAOO_04779
   Rhea 24801

5. valine transaminase, EC 2.6.1.42, 2.6.1.6
   2-oxoglutarate(2-) + L-valine zwitterion <=> 3-methyl-2-oxobutanoate + L-glutamate(1-)  (cytosol)
   Genes: MJBJOAOO_04779
   Rhea 24813

6. 2-isopropylmalate synthase, EC 2.3.3.13
   3-methyl-2-oxobutanoate + acetyl-CoA(4-) + water => (2S)-2-isopropylmalate(2-) + coenzyme A(4-) + hydron  (cytosol)
   Genes: MJBJOAOO_04008
   Rhea 21524

7. 2-isopropylmalate hydratase, EC 4.2.1.33
   2-isopropylmaleate(2-) + water <=> (2S)-2-isopropylmalate(2-)  (cytosol)
   Genes: MJBJOAOO_04011 and MJBJOAOO_04010
   Rhea 16293

8. 2-aceto-2-hydroxybutanoate synthase, EC 2.2.1.6
   2-oxobutanoate + hydron + pyruvate => (S)-2-acetyl-2-hydroxybutanoate + carbon dioxide  (cytosol)
   Genes: (MJBJOAOO_00034 and MJBJOAOO_00033) or (MJBJOAOO_04006 and MJBJOAOO_04005)
   Rhea 27654

9. ketol-acid reductoisomerase (2-Acetolactate), EC 1.1.1.86
   (S)-2-acetyl-2-hydroxybutanoate + hydron + NADPH(4-) <=> (2R,3R)-2,3-dihydroxy-3-methylpentanoate + NADP(3-)  (cytosol)
   Genes: MJBJOAOO_04775
   Rhea 13493

10. Dihydroxy-acid dehydratase (2,3-dihydroxy-3-methylpentanoate), EC 4.2.1.9
   (2R,3R)-2,3-dihydroxy-3-methylpentanoate => (S)-3-methyl-2-oxovalerate + water  (cytosol)
   Genes: MJBJOAOO_04778
   Rhea 27694

11. ketol-acid reductoisomerase (2,3-dihydroxy-3-methylbutanoate), EC 1.1.1.383, 1.1.1.86
   (R)-2,3-dihydroxy-3-methylbutanoate + NADP(3-) <=> (2S)-2-hydroxy-2-methyl-3-oxobutanoate + hydron + NADPH(4-)  (cytosol)
   Genes: MJBJOAOO_04775
   Rhea 22068

12. acetolactate synthase, EC 2.2.1.6
   hydron + 2 pyruvate => (2S)-2-hydroxy-2-methyl-3-oxobutanoate + carbon dioxide  (cytosol)
   Genes: (MJBJOAOO_04006 and MJBJOAOO_04005) or (MJBJOAOO_00034 and MJBJOAOO_00033)
   Rhea 25249

13. Valine-pyruvate aminotransferase, EC 2.6.1.66
   3-methyl-2-oxobutanoate + L-alanine <=> pyruvate + L-valine zwitterion  (cytosol)
   Genes: MJBJOAOO_00137
   Rhea 22912

14. dihydroxy-acid dehydratase (2,3-dihydroxy-3-methylbutanoate), EC 4.2.1.9
   (R)-2,3-dihydroxy-3-methylbutanoate => 3-methyl-2-oxobutanoate + water  (cytosol)
   Genes: MJBJOAOO_04778
   Rhea 24809

15. 3-isopropylmalate dehydratase, EC 4.2.1.33
   (2R,3S)-3-isopropylmalate(2-) <=> 2-isopropylmaleate(2-) + water  (cytosol)
   Genes: MJBJOAOO_04011 and MJBJOAOO_04010
   Rhea 10676

16. L-threonine deaminase, EC 4.3.1.19
   L-threonine zwitterion => 2-oxobutanoate + ammonium  (cytosol)
   Genes: MJBJOAOO_04777 or MJBJOAOO_00588
   Rhea 22108

Genes: MJBJOAOO_04779, MJBJOAOO_04011, MJBJOAOO_04010, MJBJOAOO_00034, MJBJOAOO_00033, MJBJOAOO_04006, MJBJOAOO_04005, MJBJOAOO_04778, MJBJOAOO_04469, MJBJOAOO_04009, MJBJOAOO_02884, MJBJOAOO_04775, MJBJOAOO_04008, MJBJOAOO_04777, MJBJOAOO_00588, MJBJOAOO_00137

Subsystem: Valine, leucine, and isoleucine metabolism